tetracenomycin C biosynthesis in an organism or community that the file does not name
Subsystem of filtered-Reactions.tbl (DriesClose/Validation-PaRMMoSaHN), a genome-scale metabolic model of an organism or community that the file does not name. It holds 3 reactions and 1 gene.

reaction | equation | compartment | EC | gene rule | PMID
malonyl-CoA carboxy-lyase (acetyl-CoA-forming) | H+ + Malonyl-CoA -> CO2 + Acetyl-CoA | cytosol | 4.1.1.9 | KDHFCO_09245 | -
Methylmalonyl-CoA carboxy-lyase | Methylmalonyl-CoA -> CO2 + Propionyl-CoA | cytosol | 4.1.1.9 | KDHFCO_09245 | -
methylmalonyl-CoA carboxy-lyase | H+ + L-methylmalonyl-CoA -> CO2 + Propionyl-CoA | cytosol | 4.1.1.9 | KDHFCO_09245 | -